One subsystem of iBsu1147R (tibbdc/ECMpy), a genome-scale metabolic model of Bacillus subtilis subsp. subtilis str. 168: 11 reactions and 11 genes.
The model file names no subsystems; reactions are grouped by the subsystem or pathway that their identifiers have in BiGG, VMH, KEGG or MetaCyc, so a group may be only a fragment of its pathway.

1. Isomaltulose synthase, EC 5.4.99.11
   Sucrose <-> Palatinose  (cytosol)

2. 2-deoxy-D-gluconate 3-dehydrogenase (EC 1.1.1.125)
   2-Dehydro-3-deoxy-D-gluconate + NAD+ <-> (4S)-4,6-Dihydroxy-2,5-dioxohexanoate + H+ + NADH  (cytosol)
   Genes: kduD [BSU22140]

3. 4-deoxy-L-threo-5-hexosulose-uronate ketol-isomerase (EC 5.3.1.17)
   5-Dehydro-4-deoxy-D-glucuronate <-> (4S)-4,6-Dihydroxy-2,5-dioxohexanoate  (cytosol)
   Genes: kduI [BSU22130]

4. D-malic enzyme (EC 1.1.1.83)|Tartrate decarboxylase (EC 4.1.1.73)|Tartrate dehydrogenase (EC 1.1.1.93)
   H+ + (R,R)-Tartaric acid -> CO2 + D-Glycerate  (cytosol)
   Genes: ycsA [BSU04000]

5. 2-hydroxy-3-oxopropionate reductase (EC 1.1.1.60)
   D-Glycerate + NAD+ <-> 2-Hydroxy-3-oxopropanoate + H+ + NADH  (cytosol)
   Genes: ohaC [BSU13960]

6. Quercetin 2,3-dioxygenase (EC 1.13.11.24)
   H+ + Oxygen + Quercetin <-> 2-Protocatechoylphloroglucinolcarboxylate + CO  (cytosol)
   Genes: qdoI [BSU39980]

7. 5-dehydro-4-deoxyglucarate dehydratase (EC 4.2.1.41)
   5-Dehydro-4-deoxy-D-glucarate + H+ -> 2,5-Dioxopentanoate + CO2 + H2O  (cytosol)
   Genes: kdgD [BSU02460]

8. Beta-phosphoglucomutase (EC 5.4.2.6)
   beta-D-Glucose 1-phosphate <-> beta-D-Glucose 6-phosphate  (cytosol)
   Genes: mdxM [BSU34550]

9. 6-phospho-beta-glucosidase (EC 3.2.1.86)|Beta-glucosidase (EC 3.2.1.21)
   H2O + alpha-Methyl-D-glucoside <-> D-Glucose + Methanol  (cytosol)
   Genes: bglH [BSU39260] or bglC [BSU03410]

10. 6-phospho-beta-glucosidase (EC 3.2.1.86)|Beta-glucosidase (EC 3.2.1.21)
   H2O + beta-Methylglucoside <-> D-Glucose + Methanol  (cytosol)
   Genes: bglH [BSU39260] or bglC [BSU03410]

11. Alpha-N-arabinofuranosidase 2 (EC 3.2.1.55);Alpha-N-arabinofuranosidase (EC 3.2.1.55)(BSU28720)
   alpha-L-Arabinan + 2 H2O <-> 3 L-Arabinose  (cytosol)
   Genes: abfA [BSU28720] or abfB [BSU28510]

Genes: kduD, ohaC, ycsA, qdoI, kdgD, mdxM, kduI, bglH, bglC, abfA, abfB

Subsystem: Carbohydrates and related molecules